One subsystem of Cecum.out.p_ctg.gfa.seq.fa.len.linear.fa.bin.852 (ParkinsonLab/ChickenGIT_modeling), a genome-scale metabolic model of an organism or community that the file does not name: 4 reactions and 8 genes.

- H2O + ATP → ADP + Phosphate + H+ in the cytosol. ATP phosphohydrolase (protein-secreting) (EC 7.1.2.2, 3.6.3.14), encoded by (sequence_2_272989_274431 and sequence_2_275389_276771) or sequence_2_383172_383762 or sequence_2_597369_595606 or sequence_3_84437_83724 or sequence_3_90634_92346 or sequence_5_17163_18941 or sequence_9_80205_78724. KEGG R00086; MetaNetX MNXR96131.
- Prenol-45n teichoic acid + Peptidoglycan polymer (n-1 subunits) ⇌ H+ + Undecaprenylphosphate + glycerol teichoic acid (n=45), linked, unsubstituted in the cytosol. Teichoic acid (unsubstituted) export (EC 7.5.2.4, 3.6.3.40), encoded by sequence_3_84437_83724.
- Peptidoglycan polymer (n-1 subunits) + Prenol-45n teichoic acid-glucose substituted ⇌ H+ + Undecaprenylphosphate + glycerol teichoic acid (n=45), linked, glucose substituted in the cytosol. Teichoic acid (glucose substituted) export (EC 7.5.2.4, 3.6.3.40), encoded by sequence_3_84437_83724.
- Peptidoglycan polymer (n-1 subunits) + Prenol-45n teichoic acid-alanine substituted ⇌ H+ + Undecaprenylphosphate + glycerol teichoic acid (n=45), linked, D-ala substituted in the cytosol. Teichoic acid (D-alanine substituted) export (EC 7.5.2.4, 3.6.3.40), encoded by sequence_3_84437_83724.

Subsystem: poly(3-O-beta-D-glucopyranosyl-N-acetylgalactosamine 1-phosphate) wall teichoic acid biosynthesis